Organism: Homo sapiens

## Associated metabolites
TG(18:1(9Z)/18:3(6Z,9Z,12Z)/22:1(13Z)) (PMID 12235169); TG(18:1(9Z)/18:3(6Z,9Z,12Z)/24:1(15Z)) (PMID 12235169); TG(18:1(9Z)/18:3(6Z,9Z,12Z)/18:2(9Z,12Z)) (PMID 12235169); TG(18:1(9Z)/18:3(6Z,9Z,12Z)/18:3(6Z,9Z,12Z)) (PMID 12235169); TG(18:1(9Z)/18:3(6Z,9Z,12Z)/20:2n6) (PMID 12235169); TG(18:1(9Z)/18:3(6Z,9Z,12Z)/20:3n6) (PMID 12235169); TG(18:1(9Z)/18:3(6Z,9Z,12Z)/20:4(5Z,8Z,11Z,14Z)) (PMID 12235169); TG(18:1(9Z)/18:3(6Z,9Z,12Z)/22:2(13Z,16Z)) (PMID 12235169); TG(18:1(9Z)/18:3(6Z,9Z,12Z)/22:4(7Z,10Z,13Z,16Z)) (PMID 12235169); TG(18:1(9Z)/18:3(6Z,9Z,12Z)/22:5(4Z,7Z,10Z,13Z,16Z)) (PMID 12235169); TG(18:1(9Z)/18:3(6Z,9Z,12Z)/18:3(9Z,12Z,15Z)) (PMID 12235169); TG(18:1(9Z)/18:3(6Z,9Z,12Z)/18:4(6Z,9Z,12Z,15Z)) (PMID 12235169); TG(18:1(9Z)/18:3(6Z,9Z,12Z)/20:4(8Z,11Z,14Z,17Z)) (PMID 12235169); TG(18:1(9Z)/18:3(6Z,9Z,12Z)/20:5(5Z,8Z,11Z,14Z,17Z)) (PMID 12235169); TG(18:1(9Z)/18:3(6Z,9Z,12Z)/22:5(7Z,10Z,13Z,16Z,19Z)) (PMID 12235169); TG(18:1(9Z)/18:3(6Z,9Z,12Z)/22:6(4Z,7Z,10Z,13Z,16Z,19Z)) (PMID 12235169); TG(18:1(9Z)/18:3(6Z,9Z,12Z)/O-18:0) (PMID 12235169); TG(18:1(9Z)/20:2n6/18:1(9Z)) (PMID 12235169); TG(18:1(9Z)/20:2n6/20:1(11Z)) (PMID 12235169); TG(18:1(9Z)/20:2n6/20:3(5Z,8Z,11Z)) (PMID 12235169); TG(18:1(9Z)/20:2n6/22:1(13Z)) (PMID 12235169); TG(18:1(9Z)/20:2n6/24:1(15Z)) (PMID 12235169); TG(18:1(9Z)/20:2n6/18:2(9Z,12Z)) (PMID 12235169); TG(18:1(9Z)/20:2n6/18:3(6Z,9Z,12Z)) (PMID 12235169); TG(18:1(9Z)/20:2n6/20:2n6) (PMID 12235169); TG(18:1(9Z)/20:2n6/20:3n6) (PMID 12235169); TG(18:1(9Z)/20:2n6/20:4(5Z,8Z,11Z,14Z)) (PMID 12235169); TG(18:1(9Z)/20:2n6/22:2(13Z,16Z)) (PMID 12235169); TG(18:1(9Z)/20:2n6/22:4(7Z,10Z,13Z,16Z)) (PMID 12235169); TG(18:1(9Z)/20:2n6/22:5(4Z,7Z,10Z,13Z,16Z)) (PMID 12235169); TG(18:1(9Z)/20:2n6/18:3(9Z,12Z,15Z)) (PMID 12235169); TG(18:1(9Z)/20:2n6/18:4(6Z,9Z,12Z,15Z)) (PMID 12235169); TG(18:1(9Z)/20:2n6/20:4(8Z,11Z,14Z,17Z)) (PMID 12235169); TG(18:1(9Z)/20:2n6/20:5(5Z,8Z,11Z,14Z,17Z)) (PMID 12235169); TG(18:1(9Z)/20:2n6/22:5(7Z,10Z,13Z,16Z,19Z)) (PMID 12235169); TG(18:1(9Z)/20:2n6/22:6(4Z,7Z,10Z,13Z,16Z,19Z)) (PMID 12235169); TG(18:1(9Z)/20:2n6/O-18:0) (PMID 12235169); TG(18:1(9Z)/20:3n6/18:1(9Z)) (PMID 12235169); TG(18:1(9Z)/20:3n6/20:1(11Z)) (PMID 12235169); TG(18:1(9Z)/20:3n6/20:3(5Z,8Z,11Z)) (PMID 12235169); TG(18:1(9Z)/20:3n6/22:1(13Z)) (PMID 12235169); TG(18:1(9Z)/20:3n6/24:1(15Z)) (PMID 12235169); TG(18:1(9Z)/20:3n6/18:2(9Z,12Z)) (PMID 12235169); TG(18:1(9Z)/20:3n6/18:3(6Z,9Z,12Z)) (PMID 12235169); TG(18:1(9Z)/20:3n6/20:2n6) (PMID 12235169); TG(18:1(9Z)/20:3n6/20:3n6) (PMID 12235169); TG(18:1(9Z)/20:3n6/20:4(5Z,8Z,11Z,14Z)) (PMID 12235169); TG(18:1(9Z)/20:3n6/22:2(13Z,16Z)) (PMID 12235169); TG(18:1(9Z)/20:3n6/22:4(7Z,10Z,13Z,16Z)) (PMID 12235169); TG(18:1(9Z)/20:3n6/22:5(4Z,7Z,10Z,13Z,16Z)) (PMID 12235169); TG(18:1(9Z)/20:3n6/18:3(9Z,12Z,15Z)) (PMID 12235169); TG(18:1(9Z)/20:3n6/18:4(6Z,9Z,12Z,15Z)) (PMID 12235169); TG(18:1(9Z)/20:3n6/20:4(8Z,11Z,14Z,17Z)) (PMID 12235169); TG(18:1(9Z)/20:3n6/20:5(5Z,8Z,11Z,14Z,17Z)) (PMID 12235169); TG(18:1(9Z)/20:3n6/22:5(7Z,10Z,13Z,16Z,19Z)) (PMID 12235169); TG(18:1(9Z)/20:3n6/22:6(4Z,7Z,10Z,13Z,16Z,19Z)) (PMID 12235169); TG(18:1(9Z)/20:3n6/O-18:0) (PMID 12235169); TG(18:1(9Z)/20:4(5Z,8Z,11Z,14Z)/18:1(9Z)) (PMID 12235169); TG(18:1(9Z)/20:4(5Z,8Z,11Z,14Z)/20:1(11Z)) (PMID 12235169); TG(18:1(9Z)/20:4(5Z,8Z,11Z,14Z)/20:3(5Z,8Z,11Z)) (PMID 12235169); TG(18:1(9Z)/20:4(5Z,8Z,11Z,14Z)/22:1(13Z)) (PMID 12235169); TG(18:1(9Z)/20:4(5Z,8Z,11Z,14Z)/24:1(15Z)) (PMID 12235169); TG(18:1(9Z)/20:4(5Z,8Z,11Z,14Z)/18:2(9Z,12Z)) (PMID 12235169); TG(18:1(9Z)/20:4(5Z,8Z,11Z,14Z)/18:3(6Z,9Z,12Z)) (PMID 12235169); TG(18:1(9Z)/20:4(5Z,8Z,11Z,14Z)/20:2n6) (PMID 12235169); TG(18:1(9Z)/20:4(5Z,8Z,11Z,14Z)/20:3n6) (PMID 12235169); TG(18:1(9Z)/20:4(5Z,8Z,11Z,14Z)/22:2(13Z,16Z)) (PMID 12235169); TG(18:1(9Z)/20:4(5Z,8Z,11Z,14Z)/22:4(7Z,10Z,13Z,16Z)) (PMID 12235169); TG(18:1(9Z)/20:4(5Z,8Z,11Z,14Z)/22:5(4Z,7Z,10Z,13Z,16Z)) (PMID 12235169); TG(18:1(9Z)/20:4(5Z,8Z,11Z,14Z)/18:3(9Z,12Z,15Z)) (PMID 12235169); TG(18:1(9Z)/20:4(5Z,8Z,11Z,14Z)/18:4(6Z,9Z,12Z,15Z)) (PMID 12235169); TG(18:1(9Z)/20:4(5Z,8Z,11Z,14Z)/20:4(8Z,11Z,14Z,17Z)) (PMID 12235169); TG(18:1(9Z)/20:4(5Z,8Z,11Z,14Z)/20:5(5Z,8Z,11Z,14Z,17Z)) (PMID 12235169); TG(18:1(9Z)/20:4(5Z,8Z,11Z,14Z)/22:5(7Z,10Z,13Z,16Z,19Z)) (PMID 12235169); TG(18:1(9Z)/20:4(5Z,8Z,11Z,14Z)/22:6(4Z,7Z,10Z,13Z,16Z,19Z)) (PMID 12235169); TG(18:1(9Z)/20:4(5Z,8Z,11Z,14Z)/O-18:0) (PMID 12235169); TG(18:1(9Z)/22:2(13Z,16Z)/18:1(9Z)) (PMID 12235169); TG(18:1(9Z)/22:2(13Z,16Z)/20:1(11Z)) (PMID 12235169); TG(18:1(9Z)/22:2(13Z,16Z)/20:3(5Z,8Z,11Z)) (PMID 12235169); TG(18:1(9Z)/22:2(13Z,16Z)/22:1(13Z)) (PMID 12235169); TG(18:1(9Z)/22:2(13Z,16Z)/24:1(15Z)) (PMID 12235169); TG(18:1(9Z)/22:2(13Z,16Z)/18:2(9Z,12Z)) (PMID 12235169); TG(18:1(9Z)/22:2(13Z,16Z)/18:3(6Z,9Z,12Z)) (PMID 12235169); TG(18:1(9Z)/22:2(13Z,16Z)/20:2n6) (PMID 12235169); TG(18:1(9Z)/22:2(13Z,16Z)/20:3n6) (PMID 12235169); TG(18:1(9Z)/22:2(13Z,16Z)/20:4(5Z,8Z,11Z,14Z)) (PMID 12235169); TG(18:1(9Z)/22:2(13Z,16Z)/22:2(13Z,16Z)) (PMID 12235169); TG(18:1(9Z)/22:2(13Z,16Z)/22:4(7Z,10Z,13Z,16Z)) (PMID 12235169); TG(18:1(9Z)/22:2(13Z,16Z)/22:5(4Z,7Z,10Z,13Z,16Z)) (PMID 12235169); TG(18:1(9Z)/22:2(13Z,16Z)/18:3(9Z,12Z,15Z)) (PMID 12235169); TG(18:1(9Z)/22:2(13Z,16Z)/18:4(6Z,9Z,12Z,15Z)) (PMID 12235169); TG(18:1(9Z)/22:2(13Z,16Z)/20:4(8Z,11Z,14Z,17Z)) (PMID 12235169); TG(18:1(9Z)/22:2(13Z,16Z)/20:5(5Z,8Z,11Z,14Z,17Z)) (PMID 12235169); TG(18:1(9Z)/22:2(13Z,16Z)/22:5(7Z,10Z,13Z,16Z,19Z)) (PMID 12235169); TG(18:1(9Z)/22:2(13Z,16Z)/22:6(4Z,7Z,10Z,13Z,16Z,19Z)) (PMID 12235169); TG(18:1(9Z)/22:2(13Z,16Z)/O-18:0) (PMID 12235169); TG(18:1(9Z)/22:4(7Z,10Z,13Z,16Z)/18:1(9Z)) (PMID 12235169); TG(18:1(9Z)/22:4(7Z,10Z,13Z,16Z)/20:1(11Z)) (PMID 12235169); TG(18:1(9Z)/22:4(7Z,10Z,13Z,16Z)/20:3(5Z,8Z,11Z)) (PMID 12235169); TG(18:1(9Z)/22:4(7Z,10Z,13Z,16Z)/22:1(13Z)) (PMID 12235169); TG(18:1(9Z)/22:4(7Z,10Z,13Z,16Z)/24:1(15Z)) (PMID 12235169); TG(18:1(9Z)/22:4(7Z,10Z,13Z,16Z)/18:2(9Z,12Z)) (PMID 12235169); TG(18:1(9Z)/22:4(7Z,10Z,13Z,16Z)/18:3(6Z,9Z,12Z)) (PMID 12235169); TG(18:1(9Z)/22:4(7Z,10Z,13Z,16Z)/20:2n6) (PMID 12235169); TG(18:1(9Z)/22:4(7Z,10Z,13Z,16Z)/20:3n6) (PMID 12235169); TG(18:1(9Z)/22:4(7Z,10Z,13Z,16Z)/20:4(5Z,8Z,11Z,14Z)) (PMID 12235169); TG(18:1(9Z)/22:4(7Z,10Z,13Z,16Z)/22:2(13Z,16Z)) (PMID 12235169); TG(18:1(9Z)/22:4(7Z,10Z,13Z,16Z)/22:4(7Z,10Z,13Z,16Z)) (PMID 12235169); TG(18:1(9Z)/22:4(7Z,10Z,13Z,16Z)/22:5(4Z,7Z,10Z,13Z,16Z)) (PMID 12235169); TG(18:1(9Z)/22:4(7Z,10Z,13Z,16Z)/18:3(9Z,12Z,15Z)) (PMID 12235169); TG(18:1(9Z)/22:4(7Z,10Z,13Z,16Z)/18:4(6Z,9Z,12Z,15Z)) (PMID 12235169); TG(18:1(9Z)/22:4(7Z,10Z,13Z,16Z)/20:4(8Z,11Z,14Z,17Z)) (PMID 12235169); TG(18:1(9Z)/22:4(7Z,10Z,13Z,16Z)/20:5(5Z,8Z,11Z,14Z,17Z)) (PMID 12235169); TG(18:1(9Z)/22:4(7Z,10Z,13Z,16Z)/22:5(7Z,10Z,13Z,16Z,19Z)) (PMID 12235169); TG(18:1(9Z)/22:4(7Z,10Z,13Z,16Z)/22:6(4Z,7Z,10Z,13Z,16Z,19Z)) (PMID 12235169); TG(18:1(9Z)/22:4(7Z,10Z,13Z,16Z)/O-18:0) (PMID 12235169); TG(18:1(9Z)/22:5(4Z,7Z,10Z,13Z,16Z)/18:1(9Z)) (PMID 12235169); TG(18:1(9Z)/22:5(4Z,7Z,10Z,13Z,16Z)/20:1(11Z)) (PMID 12235169); TG(18:1(9Z)/22:5(4Z,7Z,10Z,13Z,16Z)/20:3(5Z,8Z,11Z)) (PMID 12235169); TG(18:1(9Z)/22:5(4Z,7Z,10Z,13Z,16Z)/22:1(13Z)) (PMID 12235169); TG(18:1(9Z)/22:5(4Z,7Z,10Z,13Z,16Z)/24:1(15Z)) (PMID 12235169); TG(18:1(9Z)/22:5(4Z,7Z,10Z,13Z,16Z)/18:2(9Z,12Z)) (PMID 12235169); TG(18:1(9Z)/22:5(4Z,7Z,10Z,13Z,16Z)/18:3(6Z,9Z,12Z)) (PMID 12235169); TG(18:1(9Z)/22:5(4Z,7Z,10Z,13Z,16Z)/20:2n6) (PMID 12235169); TG(18:1(9Z)/22:5(4Z,7Z,10Z,13Z,16Z)/20:3n6) (PMID 12235169); TG(18:1(9Z)/22:5(4Z,7Z,10Z,13Z,16Z)/20:4(5Z,8Z,11Z,14Z)) (PMID 12235169); TG(18:1(9Z)/22:5(4Z,7Z,10Z,13Z,16Z)/22:2(13Z,16Z)) (PMID 12235169); TG(18:1(9Z)/22:5(4Z,7Z,10Z,13Z,16Z)/22:4(7Z,10Z,13Z,16Z)) (PMID 12235169); TG(18:1(9Z)/22:5(4Z,7Z,10Z,13Z,16Z)/22:5(4Z,7Z,10Z,13Z,16Z)) (PMID 12235169); TG(18:1(9Z)/22:5(4Z,7Z,10Z,13Z,16Z)/18:3(9Z,12Z,15Z)) (PMID 12235169); TG(18:1(9Z)/22:5(4Z,7Z,10Z,13Z,16Z)/18:4(6Z,9Z,12Z,15Z)) (PMID 12235169); TG(18:1(9Z)/22:5(4Z,7Z,10Z,13Z,16Z)/20:4(8Z,11Z,14Z,17Z)) (PMID 12235169); TG(18:1(9Z)/22:5(4Z,7Z,10Z,13Z,16Z)/20:5(5Z,8Z,11Z,14Z,17Z)) (PMID 12235169); TG(18:1(9Z)/22:5(4Z,7Z,10Z,13Z,16Z)/22:5(7Z,10Z,13Z,16Z,19Z)) (PMID 12235169); TG(18:1(9Z)/22:5(4Z,7Z,10Z,13Z,16Z)/22:6(4Z,7Z,10Z,13Z,16Z,19Z)) (PMID 12235169); TG(18:1(9Z)/22:5(4Z,7Z,10Z,13Z,16Z)/O-18:0) (PMID 12235169); TG(18:1(9Z)/18:3(9Z,12Z,15Z)/18:1(9Z)) (PMID 12235169); TG(18:1(9Z)/18:3(9Z,12Z,15Z)/20:1(11Z)) (PMID 12235169); TG(18:1(9Z)/18:3(9Z,12Z,15Z)/20:3(5Z,8Z,11Z)) (PMID 12235169); TG(18:1(9Z)/18:3(9Z,12Z,15Z)/22:1(13Z)) (PMID 12235169); TG(18:1(9Z)/18:3(9Z,12Z,15Z)/24:1(15Z)) (PMID 12235169); TG(18:1(9Z)/18:3(9Z,12Z,15Z)/18:2(9Z,12Z)) (PMID 12235169); TG(18:1(9Z)/18:3(9Z,12Z,15Z)/18:3(6Z,9Z,12Z)) (PMID 12235169); TG(18:1(9Z)/18:3(9Z,12Z,15Z)/20:2n6) (PMID 12235169); TG(18:1(9Z)/18:3(9Z,12Z,15Z)/20:3n6) (PMID 12235169); TG(18:1(9Z)/18:3(9Z,12Z,15Z)/20:4(5Z,8Z,11Z,14Z)) (PMID 12235169); TG(18:1(9Z)/18:3(9Z,12Z,15Z)/22:2(13Z,16Z)) (PMID 12235169); TG(18:1(9Z)/18:3(9Z,12Z,15Z)/22:4(7Z,10Z,13Z,16Z)) (PMID 12235169); TG(18:1(9Z)/18:3(9Z,12Z,15Z)/22:5(4Z,7Z,10Z,13Z,16Z)) (PMID 12235169); TG(18:1(9Z)/18:3(9Z,12Z,15Z)/18:3(9Z,12Z,15Z)) (PMID 12235169); TG(18:1(9Z)/18:3(9Z,12Z,15Z)/18:4(6Z,9Z,12Z,15Z)) (PMID 12235169); TG(18:1(9Z)/18:3(9Z,12Z,15Z)/20:4(8Z,11Z,14Z,17Z)) (PMID 12235169); TG(18:1(9Z)/18:3(9Z,12Z,15Z)/20:5(5Z,8Z,11Z,14Z,17Z)) (PMID 12235169); TG(18:1(9Z)/18:3(9Z,12Z,15Z)/22:5(7Z,10Z,13Z,16Z,19Z)) (PMID 12235169); TG(18:1(9Z)/18:3(9Z,12Z,15Z)/22:6(4Z,7Z,10Z,13Z,16Z,19Z)) (PMID 12235169); TG(18:1(9Z)/18:3(9Z,12Z,15Z)/O-18:0) (PMID 12235169); TG(18:1(9Z)/18:4(6Z,9Z,12Z,15Z)/18:1(9Z)) (PMID 12235169); TG(18:1(9Z)/18:4(6Z,9Z,12Z,15Z)/20:1(11Z)) (PMID 12235169); TG(18:1(9Z)/18:4(6Z,9Z,12Z,15Z)/20:3(5Z,8Z,11Z)) (PMID 12235169); TG(18:1(9Z)/18:4(6Z,9Z,12Z,15Z)/22:1(13Z)) (PMID 12235169); TG(18:1(9Z)/18:4(6Z,9Z,12Z,15Z)/24:1(15Z)) (PMID 12235169); TG(18:1(9Z)/18:4(6Z,9Z,12Z,15Z)/18:2(9Z,12Z)) (PMID 12235169); TG(18:1(9Z)/18:4(6Z,9Z,12Z,15Z)/18:3(6Z,9Z,12Z)) (PMID 12235169); TG(18:1(9Z)/18:4(6Z,9Z,12Z,15Z)/20:2n6) (PMID 12235169); TG(18:1(9Z)/18:4(6Z,9Z,12Z,15Z)/20:3n6) (PMID 12235169); TG(18:1(9Z)/18:4(6Z,9Z,12Z,15Z)/20:4(5Z,8Z,11Z,14Z)) (PMID 12235169); TG(18:1(9Z)/18:4(6Z,9Z,12Z,15Z)/22:2(13Z,16Z)) (PMID 12235169); TG(18:1(9Z)/18:4(6Z,9Z,12Z,15Z)/22:4(7Z,10Z,13Z,16Z)) (PMID 12235169); TG(18:1(9Z)/18:4(6Z,9Z,12Z,15Z)/22:5(4Z,7Z,10Z,13Z,16Z)) (PMID 12235169); TG(18:1(9Z)/18:4(6Z,9Z,12Z,15Z)/18:3(9Z,12Z,15Z)) (PMID 12235169); TG(18:1(9Z)/18:4(6Z,9Z,12Z,15Z)/18:4(6Z,9Z,12Z,15Z)) (PMID 12235169); TG(18:1(9Z)/18:4(6Z,9Z,12Z,15Z)/20:4(8Z,11Z,14Z,17Z)) (PMID 12235169); TG(18:1(9Z)/18:4(6Z,9Z,12Z,15Z)/20:5(5Z,8Z,11Z,14Z,17Z)) (PMID 12235169); TG(18:1(9Z)/18:4(6Z,9Z,12Z,15Z)/22:5(7Z,10Z,13Z,16Z,19Z)) (PMID 12235169); TG(18:1(9Z)/18:4(6Z,9Z,12Z,15Z)/22:6(4Z,7Z,10Z,13Z,16Z,19Z)) (PMID 12235169); TG(18:1(9Z)/18:4(6Z,9Z,12Z,15Z)/O-18:0) (PMID 12235169); TG(18:1(9Z)/20:4(8Z,11Z,14Z,17Z)/18:1(9Z)) (PMID 12235169); TG(18:1(9Z)/20:4(8Z,11Z,14Z,17Z)/20:1(11Z)) (PMID 12235169); TG(18:1(9Z)/20:4(8Z,11Z,14Z,17Z)/20:3(5Z,8Z,11Z)) (PMID 12235169); TG(18:1(9Z)/20:4(8Z,11Z,14Z,17Z)/22:1(13Z)) (PMID 12235169); TG(18:1(9Z)/20:4(8Z,11Z,14Z,17Z)/24:1(15Z)) (PMID 12235169); TG(18:1(9Z)/20:4(8Z,11Z,14Z,17Z)/18:2(9Z,12Z)) (PMID 12235169); TG(18:1(9Z)/20:4(8Z,11Z,14Z,17Z)/18:3(6Z,9Z,12Z)) (PMID 12235169); TG(18:1(9Z)/20:4(8Z,11Z,14Z,17Z)/20:2n6) (PMID 12235169); TG(18:1(9Z)/20:4(8Z,11Z,14Z,17Z)/20:3n6) (PMID 12235169); TG(18:1(9Z)/20:4(8Z,11Z,14Z,17Z)/20:4(5Z,8Z,11Z,14Z)) (PMID 12235169); TG(18:1(9Z)/20:4(8Z,11Z,14Z,17Z)/22:2(13Z,16Z)) (PMID 12235169); TG(18:1(9Z)/20:4(8Z,11Z,14Z,17Z)/22:4(7Z,10Z,13Z,16Z)) (PMID 12235169); TG(18:1(9Z)/20:4(8Z,11Z,14Z,17Z)/22:5(4Z,7Z,10Z,13Z,16Z)) (PMID 12235169); TG(18:1(9Z)/20:4(8Z,11Z,14Z,17Z)/18:3(9Z,12Z,15Z)) (PMID 12235169); TG(18:1(9Z)/20:4(8Z,11Z,14Z,17Z)/18:4(6Z,9Z,12Z,15Z)) (PMID 12235169); TG(18:1(9Z)/20:4(8Z,11Z,14Z,17Z)/20:4(8Z,11Z,14Z,17Z)) (PMID 12235169); TG(18:1(9Z)/20:4(8Z,11Z,14Z,17Z)/20:5(5Z,8Z,11Z,14Z,17Z)) (PMID 12235169); TG(18:1(9Z)/20:4(8Z,11Z,14Z,17Z)/22:5(7Z,10Z,13Z,16Z,19Z)) (PMID 12235169); TG(18:1(9Z)/20:4(8Z,11Z,14Z,17Z)/22:6(4Z,7Z,10Z,13Z,16Z,19Z)) (PMID 12235169); TG(18:1(9Z)/20:4(8Z,11Z,14Z,17Z)/O-18:0) (PMID 12235169); TG(18:1(9Z)/20:5(5Z,8Z,11Z,14Z,17Z)/18:1(9Z)) (PMID 12235169); TG(18:1(9Z)/20:5(5Z,8Z,11Z,14Z,17Z)/20:1(11Z)) (PMID 12235169); TG(18:1(9Z)/20:5(5Z,8Z,11Z,14Z,17Z)/20:3(5Z,8Z,11Z)) (PMID 12235169); TG(18:1(9Z)/20:5(5Z,8Z,11Z,14Z,17Z)/22:1(13Z)) (PMID 12235169); TG(18:1(9Z)/20:5(5Z,8Z,11Z,14Z,17Z)/24:1(15Z)) (PMID 12235169); TG(18:1(9Z)/20:5(5Z,8Z,11Z,14Z,17Z)/18:2(9Z,12Z)) (PMID 12235169); TG(18:1(9Z)/20:5(5Z,8Z,11Z,14Z,17Z)/18:3(6Z,9Z,12Z)) (PMID 12235169); TG(18:1(9Z)/20:5(5Z,8Z,11Z,14Z,17Z)/20:2n6) (PMID 12235169); TG(18:1(9Z)/20:5(5Z,8Z,11Z,14Z,17Z)/20:3n6) (PMID 12235169); TG(18:1(9Z)/20:5(5Z,8Z,11Z,14Z,17Z)/20:4(5Z,8Z,11Z,14Z)) (PMID 12235169); TG(18:1(9Z)/20:5(5Z,8Z,11Z,14Z,17Z)/22:2(13Z,16Z)) (PMID 12235169); TG(18:1(9Z)/20:5(5Z,8Z,11Z,14Z,17Z)/22:4(7Z,10Z,13Z,16Z)) (PMID 12235169); TG(18:1(9Z)/20:5(5Z,8Z,11Z,14Z,17Z)/22:5(4Z,7Z,10Z,13Z,16Z)) (PMID 12235169); TG(18:1(9Z)/20:5(5Z,8Z,11Z,14Z,17Z)/18:3(9Z,12Z,15Z)) (PMID 12235169); TG(18:1(9Z)/20:5(5Z,8Z,11Z,14Z,17Z)/18:4(6Z,9Z,12Z,15Z)) (PMID 12235169); TG(18:1(9Z)/20:5(5Z,8Z,11Z,14Z,17Z)/20:4(8Z,11Z,14Z,17Z)) (PMID 12235169); TG(18:1(9Z)/20:5(5Z,8Z,11Z,14Z,17Z)/20:5(5Z,8Z,11Z,14Z,17Z)) (PMID 12235169); TG(18:1(9Z)/20:5(5Z,8Z,11Z,14Z,17Z)/22:5(7Z,10Z,13Z,16Z,19Z)) (PMID 12235169); TG(18:1(9Z)/20:5(5Z,8Z,11Z,14Z,17Z)/22:6(4Z,7Z,10Z,13Z,16Z,19Z)) (PMID 12235169); TG(18:1(9Z)/20:5(5Z,8Z,11Z,14Z,17Z)/O-18:0) (PMID 12235169); TG(18:1(9Z)/22:5(7Z,10Z,13Z,16Z,19Z)/18:1(9Z)) (PMID 12235169); TG(18:1(9Z)/22:5(7Z,10Z,13Z,16Z,19Z)/20:1(11Z)) (PMID 12235169); TG(18:1(9Z)/22:5(7Z,10Z,13Z,16Z,19Z)/20:3(5Z,8Z,11Z)) (PMID 12235169); TG(18:1(9Z)/22:5(7Z,10Z,13Z,16Z,19Z)/22:1(13Z)) (PMID 12235169); TG(18:1(9Z)/22:5(7Z,10Z,13Z,16Z,19Z)/24:1(15Z)) (PMID 12235169); TG(18:1(9Z)/22:5(7Z,10Z,13Z,16Z,19Z)/18:2(9Z,12Z)) (PMID 12235169); TG(18:1(9Z)/22:5(7Z,10Z,13Z,16Z,19Z)/18:3(6Z,9Z,12Z)) (PMID 12235169); TG(18:1(9Z)/22:5(7Z,10Z,13Z,16Z,19Z)/20:2n6) (PMID 12235169); TG(18:1(9Z)/22:5(7Z,10Z,13Z,16Z,19Z)/20:3n6) (PMID 12235169); TG(18:1(9Z)/22:5(7Z,10Z,13Z,16Z,19Z)/20:4(5Z,8Z,11Z,14Z)) (PMID 12235169); TG(18:1(9Z)/22:5(7Z,10Z,13Z,16Z,19Z)/22:2(13Z,16Z)) (PMID 12235169); TG(18:1(9Z)/22:5(7Z,10Z,13Z,16Z,19Z)/22:4(7Z,10Z,13Z,16Z)) (PMID 12235169); TG(18:1(9Z)/22:5(7Z,10Z,13Z,16Z,19Z)/22:5(4Z,7Z,10Z,13Z,16Z)) (PMID 12235169); TG(18:1(9Z)/22:5(7Z,10Z,13Z,16Z,19Z)/18:3(9Z,12Z,15Z)) (PMID 12235169); TG(18:1(9Z)/22:5(7Z,10Z,13Z,16Z,19Z)/18:4(6Z,9Z,12Z,15Z)) (PMID 12235169); TG(18:1(9Z)/22:5(7Z,10Z,13Z,16Z,19Z)/20:4(8Z,11Z,14Z,17Z)) (PMID 12235169); TG(18:1(9Z)/22:5(7Z,10Z,13Z,16Z,19Z)/20:5(5Z,8Z,11Z,14Z,17Z)) (PMID 12235169); TG(18:1(9Z)/22:5(7Z,10Z,13Z,16Z,19Z)/22:5(7Z,10Z,13Z,16Z,19Z)) (PMID 12235169); TG(18:1(9Z)/22:5(7Z,10Z,13Z,16Z,19Z)/22:6(4Z,7Z,10Z,13Z,16Z,19Z)) (PMID 12235169); TG(18:1(9Z)/22:5(7Z,10Z,13Z,16Z,19Z)/O-18:0) (PMID 12235169); TG(18:1(9Z)/22:6(4Z,7Z,10Z,13Z,16Z,19Z)/18:1(9Z)) (PMID 12235169); TG(18:1(9Z)/22:6(4Z,7Z,10Z,13Z,16Z,19Z)/20:1(11Z)) (PMID 12235169); TG(18:1(9Z)/22:6(4Z,7Z,10Z,13Z,16Z,19Z)/20:3(5Z,8Z,11Z)) (PMID 12235169); TG(18:1(9Z)/22:6(4Z,7Z,10Z,13Z,16Z,19Z)/22:1(13Z)) (PMID 12235169); TG(18:1(9Z)/22:6(4Z,7Z,10Z,13Z,16Z,19Z)/24:1(15Z)) (PMID 12235169); TG(18:1(9Z)/22:6(4Z,7Z,10Z,13Z,16Z,19Z)/18:2(9Z,12Z)) (PMID 12235169); TG(18:1(9Z)/22:6(4Z,7Z,10Z,13Z,16Z,19Z)/18:3(6Z,9Z,12Z)) (PMID 12235169); TG(18:1(9Z)/22:6(4Z,7Z,10Z,13Z,16Z,19Z)/20:2n6) (PMID 12235169); TG(18:1(9Z)/22:6(4Z,7Z,10Z,13Z,16Z,19Z)/20:3n6) (PMID 12235169); TG(18:1(9Z)/22:6(4Z,7Z,10Z,13Z,16Z,19Z)/20:4(5Z,8Z,11Z,14Z)) (PMID 12235169); TG(18:1(9Z)/22:6(4Z,7Z,10Z,13Z,16Z,19Z)/22:2(13Z,16Z)) (PMID 12235169); TG(18:1(9Z)/22:6(4Z,7Z,10Z,13Z,16Z,19Z)/22:4(7Z,10Z,13Z,16Z)) (PMID 12235169); TG(18:1(9Z)/22:6(4Z,7Z,10Z,13Z,16Z,19Z)/22:5(4Z,7Z,10Z,13Z,16Z)) (PMID 12235169); TG(18:1(9Z)/22:6(4Z,7Z,10Z,13Z,16Z,19Z)/18:3(9Z,12Z,15Z)) (PMID 12235169); TG(18:1(9Z)/22:6(4Z,7Z,10Z,13Z,16Z,19Z)/18:4(6Z,9Z,12Z,15Z)) (PMID 12235169); TG(18:1(9Z)/22:6(4Z,7Z,10Z,13Z,16Z,19Z)/20:4(8Z,11Z,14Z,17Z)) (PMID 12235169); TG(18:1(9Z)/22:6(4Z,7Z,10Z,13Z,16Z,19Z)/20:5(5Z,8Z,11Z,14Z,17Z)) (PMID 12235169); TG(18:1(9Z)/22:6(4Z,7Z,10Z,13Z,16Z,19Z)/22:5(7Z,10Z,13Z,16Z,19Z)) (PMID 12235169); TG(18:1(9Z)/22:6(4Z,7Z,10Z,13Z,16Z,19Z)/22:6(4Z,7Z,10Z,13Z,16Z,19Z)) (PMID 12235169); TG(18:1(9Z)/22:6(4Z,7Z,10Z,13Z,16Z,19Z)/O-18:0) (PMID 12235169); TG(18:1(9Z)/O-18:0/18:1(9Z)) (PMID 12235169); TG(18:1(9Z)/O-18:0/20:1(11Z)) (PMID 12235169); TG(18:1(9Z)/O-18:0/20:3(5Z,8Z,11Z)) (PMID 12235169); TG(18:1(9Z)/O-18:0/22:1(13Z)) (PMID 12235169); TG(18:1(9Z)/O-18:0/24:1(15Z)) (PMID 12235169); TG(18:1(9Z)/O-18:0/18:2(9Z,12Z)) (PMID 12235169); TG(18:1(9Z)/O-18:0/18:3(6Z,9Z,12Z)) (PMID 12235169); TG(18:1(9Z)/O-18:0/20:2n6) (PMID 12235169); TG(18:1(9Z)/O-18:0/20:3n6) (PMID 12235169); TG(18:1(9Z)/O-18:0/20:4(5Z,8Z,11Z,14Z)) (PMID 12235169); TG(18:1(9Z)/O-18:0/22:2(13Z,16Z)) (PMID 12235169); TG(18:1(9Z)/O-18:0/22:4(7Z,10Z,13Z,16Z)) (PMID 12235169); TG(18:1(9Z)/O-18:0/22:5(4Z,7Z,10Z,13Z,16Z)) (PMID 12235169); TG(18:1(9Z)/O-18:0/18:3(9Z,12Z,15Z)) (PMID 12235169); TG(18:1(9Z)/O-18:0/18:4(6Z,9Z,12Z,15Z)) (PMID 12235169); TG(18:1(9Z)/O-18:0/20:4(8Z,11Z,14Z,17Z)) (PMID 12235169); TG(18:1(9Z)/O-18:0/20:5(5Z,8Z,11Z,14Z,17Z)) (PMID 12235169); TG(18:1(9Z)/O-18:0/22:5(7Z,10Z,13Z,16Z,19Z)) (PMID 12235169); TG(18:1(9Z)/O-18:0/22:6(4Z,7Z,10Z,13Z,16Z,19Z)) (PMID 12235169); TG(20:1(11Z)/14:0/20:1(11Z)) (PMID 12235169); TG(20:1(11Z)/14:0/20:3(5Z,8Z,11Z)) (PMID 12235169); TG(20:1(11Z)/14:0/22:1(13Z)) (PMID 12235169); TG(20:1(11Z)/14:0/24:1(15Z)) (PMID 12235169); TG(20:1(11Z)/14:0/18:2(9Z,12Z)) (PMID 12235169); TG(20:1(11Z)/14:0/18:3(6Z,9Z,12Z)) (PMID 12235169); TG(20:1(11Z)/14:0/20:2n6) (PMID 12235169); TG(20:1(11Z)/14:0/20:3n6) (PMID 12235169); TG(20:1(11Z)/14:0/20:4(5Z,8Z,11Z,14Z)) (PMID 12235169); TG(20:1(11Z)/14:0/22:2(13Z,16Z)) (PMID 12235169); TG(20:1(11Z)/14:0/22:4(7Z,10Z,13Z,16Z)) (PMID 12235169); TG(20:1(11Z)/14:0/22:5(4Z,7Z,10Z,13Z,16Z)) (PMID 12235169); TG(20:1(11Z)/14:0/18:3(9Z,12Z,15Z)) (PMID 12235169); TG(20:1(11Z)/14:0/18:4(6Z,9Z,12Z,15Z)) (PMID 12235169); TG(20:1(11Z)/14:0/20:4(8Z,11Z,14Z,17Z)) (PMID 12235169); TG(20:1(11Z)/14:0/20:5(5Z,8Z,11Z,14Z,17Z)) (PMID 12235169); TG(20:1(11Z)/14:0/22:5(7Z,10Z,13Z,16Z,19Z)) (PMID 12235169); TG(20:1(11Z)/14:0/22:6(4Z,7Z,10Z,13Z,16Z,19Z)) (PMID 12235169); TG(20:1(11Z)/14:0/O-18:0) (PMID 12235169); TG(20:1(11Z)/15:0/20:1(11Z)) (PMID 12235169); TG(20:1(11Z)/15:0/20:3(5Z,8Z,11Z)) (PMID 12235169); TG(20:1(11Z)/15:0/22:1(13Z)) (PMID 12235169); TG(20:1(11Z)/15:0/24:1(15Z)) (PMID 12235169); TG(20:1(11Z)/15:0/18:2(9Z,12Z)) (PMID 12235169); TG(20:1(11Z)/15:0/18:3(6Z,9Z,12Z)) (PMID 12235169); TG(20:1(11Z)/15:0/20:2n6) (PMID 12235169); TG(20:1(11Z)/15:0/20:3n6) (PMID 12235169); TG(20:1(11Z)/15:0/20:4(5Z,8Z,11Z,14Z)) (PMID 12235169); TG(20:1(11Z)/15:0/22:2(13Z,16Z)) (PMID 12235169); TG(20:1(11Z)/15:0/22:4(7Z,10Z,13Z,16Z)) (PMID 12235169); TG(20:1(11Z)/15:0/22:5(4Z,7Z,10Z,13Z,16Z)) (PMID 12235169); TG(20:1(11Z)/15:0/18:3(9Z,12Z,15Z)) (PMID 12235169); TG(20:1(11Z)/15:0/18:4(6Z,9Z,12Z,15Z)) (PMID 12235169); TG(20:1(11Z)/15:0/20:4(8Z,11Z,14Z,17Z)) (PMID 12235169); TG(20:1(11Z)/15:0/20:5(5Z,8Z,11Z,14Z,17Z)) (PMID 12235169); TG(20:1(11Z)/15:0/22:5(7Z,10Z,13Z,16Z,19Z)) (PMID 12235169); TG(20:1(11Z)/15:0/22:6(4Z,7Z,10Z,13Z,16Z,19Z)) (PMID 12235169); TG(20:1(11Z)/15:0/O-18:0) (PMID 12235169); TG(20:1(11Z)/16:0/20:1(11Z)) (PMID 12235169); TG(20:1(11Z)/16:0/20:3(5Z,8Z,11Z)) (PMID 12235169); TG(20:1(11Z)/16:0/22:1(13Z)) (PMID 12235169); TG(20:1(11Z)/16:0/24:1(15Z)) (PMID 12235169); TG(20:1(11Z)/16:0/18:2(9Z,12Z)) (PMID 12235169); TG(20:1(11Z)/16:0/18:3(6Z,9Z,12Z)) (PMID 12235169); TG(20:1(11Z)/16:0/20:2n6) (PMID 12235169); TG(20:1(11Z)/16:0/20:3n6) (PMID 12235169); TG(20:1(11Z)/16:0/20:4(5Z,8Z,11Z,14Z)) (PMID 12235169); TG(20:1(11Z)/16:0/22:2(13Z,16Z)) (PMID 12235169); TG(20:1(11Z)/16:0/22:4(7Z,10Z,13Z,16Z)) (PMID 12235169); TG(20:1(11Z)/16:0/22:5(4Z,7Z,10Z,13Z,16Z)) (PMID 12235169); TG(20:1(11Z)/16:0/18:3(9Z,12Z,15Z)) (PMID 12235169); TG(20:1(11Z)/16:0/18:4(6Z,9Z,12Z,15Z)) (PMID 12235169); TG(20:1(11Z)/16:0/20:4(8Z,11Z,14Z,17Z)) (PMID 12235169); TG(20:1(11Z)/16:0/20:5(5Z,8Z,11Z,14Z,17Z)) (PMID 12235169); TG(20:1(11Z)/16:0/22:5(7Z,10Z,13Z,16Z,19Z)) (PMID 12235169); TG(20:1(11Z)/16:0/22:6(4Z,7Z,10Z,13Z,16Z,19Z)) (PMID 12235169); TG(20:1(11Z)/16:0/O-18:0) (PMID 12235169); TG(20:1(11Z)/18:0/20:1(11Z)) (PMID 12235169); TG(20:1(11Z)/18:0/20:3(5Z,8Z,11Z)) (PMID 12235169); TG(20:1(11Z)/18:0/22:1(13Z)) (PMID 12235169); TG(20:1(11Z)/18:0/24:1(15Z)) (PMID 12235169); TG(20:1(11Z)/18:0/18:2(9Z,12Z)) (PMID 12235169); TG(20:1(11Z)/18:0/18:3(6Z,9Z,12Z)) (PMID 12235169); TG(20:1(11Z)/18:0/20:2n6) (PMID 12235169); TG(20:1(11Z)/18:0/20:3n6) (PMID 12235169); TG(20:1(11Z)/18:0/20:4(5Z,8Z,11Z,14Z)) (PMID 12235169); TG(20:1(11Z)/18:0/22:2(13Z,16Z)) (PMID 12235169); TG(20:1(11Z)/18:0/22:4(7Z,10Z,13Z,16Z)) (PMID 12235169); TG(20:1(11Z)/18:0/22:5(4Z,7Z,10Z,13Z,16Z)) (PMID 12235169); TG(20:1(11Z)/18:0/18:3(9Z,12Z,15Z)) (PMID 12235169); TG(20:1(11Z)/18:0/18:4(6Z,9Z,12Z,15Z)) (PMID 12235169); TG(20:1(11Z)/18:0/20:4(8Z,11Z,14Z,17Z)) (PMID 12235169); TG(20:1(11Z)/18:0/20:5(5Z,8Z,11Z,14Z,17Z)) (PMID 12235169); TG(20:1(11Z)/18:0/22:5(7Z,10Z,13Z,16Z,19Z)) (PMID 12235169); TG(20:1(11Z)/18:0/22:6(4Z,7Z,10Z,13Z,16Z,19Z)) (PMID 12235169); TG(20:1(11Z)/18:0/O-18:0) (PMID 12235169); TG(20:1(11Z)/20:0/20:1(11Z)) (PMID 12235169); TG(20:1(11Z)/20:0/20:3(5Z,8Z,11Z)) (PMID 12235169); TG(20:1(11Z)/20:0/22:1(13Z)) (PMID 12235169); TG(20:1(11Z)/20:0/24:1(15Z)) (PMID 12235169); TG(20:1(11Z)/20:0/18:2(9Z,12Z)) (PMID 12235169); TG(20:1(11Z)/20:0/18:3(6Z,9Z,12Z)) (PMID 12235169); TG(20:1(11Z)/20:0/20:2n6) (PMID 12235169); TG(20:1(11Z)/20:0/20:3n6) (PMID 12235169); TG(20:1(11Z)/20:0/20:4(5Z,8Z,11Z,14Z)) (PMID 12235169)

Protein: Long-chain fatty acid transport protein 1 (gene SLC27A1, UniProt Q6PCB7, HMDBP03176, locus 19p13.11); also called FATP-1, Fatty acid transport protein 1, Solute carrier family 27 member 1 (part 20 of 38)